Steroid biosynthesis in Nostoc sp. (strain ATCC 29411 / PCC 7524)
Subsystem of Path2Models BMID000000142643, a genome-scale metabolic model of Nostoc sp. (strain ATCC 29411 / PCC 7524). It holds 2 reactions and 1 gene.
The model assigns no subsystems; reactions are grouped by the KEGG pathway of their KEGG reaction, so a group may be only a fragment of its pathway. Arrows are two-way because the pipeline did not curate directions.

1. farnesyl-diphosphate:farnesyl-diphosphate farnesyltransferase (MNXR59177_i), EC 2.5.1.-, 2.5.1.103, 2.5.1.21, 2.5.1.96
   2 Farnesyl diphosphate ⇌ diphosphate(3-) + presqualene diphosphate  (intracellular)
   Genes: Nos7524_0570
   KEGG R00702

2. presqualene-diphosphate diphosphate-lyase (reducing, squalene-forming) (MNXR8602_i), EC 1.3.1.-, 1.3.1.96, 2.5.1.21
   H(+) + presqualene diphosphate + NADPH ⇌ diphosphate(3-) + squalene + NADP(+)  (intracellular)
   Genes: Nos7524_0570
   KEGG R02872